One subsystem of Path2Models BMID000000141569, a genome-scale metabolic model of Fervidobacterium pennivorans (strain DSM 9078 / Ven5): 1 reaction and 1 gene.
The model assigns no subsystems; reactions are grouped by the KEGG pathway of their KEGG reaction, so a group may be only a fragment of its pathway. Arrows are two-way because the pipeline did not curate directions.

1. D-Ribulose-5-phosphate 3-epimerase, EC 5.1.3.1
   D-xylulose 5-phosphate(2-) <=> D-ribulose 5-phosphate(2-)  (intracellular)
   Genes: Ferpe_1095

Subsystem: Pentose and glucuronate interconversions